1196184.3 (emmamglass/PATHGENN): Fatty Acid Degradation
Organism: Listeria monocytogenes serotype 1/2a str. 08-6997
3 reactions and 5 genes.
The model file names no subsystems; reactions are grouped by the subsystem or pathway that their identifiers have in BiGG, VMH, KEGG or MetaCyc, so a group may be only a fragment of its pathway.
Identifiers like reh:H16_B1699 are KEGG genes, often of other species, which seem to stand in for this genome's matching genes.

reaction | equation | compartment | EC | gene rule | PMID
rxn05871_c: primary_alcohol:NAD+ oxidoreductase | 1-Alcohol + NAD <-> NADH + H+ + RCHO | cytosol | 1.1.1.1, 1.1.1.71 | reh:H16_B1699 or btw:BF38_4662 or lmo:lmo1634 | -
rxn31210_c: Acetyl-Coa C-Acyltransferase, Putative / 3-Ketoacyl-Coa Thiolase, Putative | 2 Acetyl-CoA <-> CoA + Acetoacetyl-CoA | cytosol | 2.3.1.9 | lmn:LM5578_1555 | -
rxn34630_c: Probable Enoyl-Coa Hydratase/Isomerase | Crotonyl-CoA + H2O <-> (S)-3-Hydroxybutyryl-CoA | cytosol | 4.2.1.-, 4.2.1.17, 4.2.1.55 | dex:HWD60_13890 | -